A KEGG organism pathway
Organism: Aggregatibacter actinomycetemcomitans NUM4039 (Prokaryotes > Bacteria > other Gammaproteobacteria > Aggregatibacter)
The steps and any description are KEGG's general ones. This genome's genes are matched to them by orthology.

Genes:
AANUM_1062: DNA mismatch repair protein MutS [K03555]
AANUM_1520: DNA mismatch repair protein MutL [K03572]
AANUM_2307: DNA mismatch repair protein [K03573]
AANUM_2140: DNA helicase II [K03657; EC 5.6.2.4]
AANUM_1752: exodeoxyribonuclease I domain protein [K01141; EC 3.1.11.1]
AANUM_2291: exodeoxyribonuclease VII, large subunit [K03601; EC 3.1.11.6]
AANUM_1589: exodeoxyribonuclease VII small subunit [K03602; EC 3.1.11.6]
AANUM_1992: single-stranded-DNA-specific exonuclease RecJ [K07462; EC 3.1.-.-]
AANUM_0829: single-stranded DNA-binding protein [K03111]
dnaE (AANUM_1112): DNA polymerase III subunit alpha [K02337; EC 2.7.7.7]
AANUM_0002: DNA polymerase III subunit beta [K02338; EC 2.7.7.7]
AANUM_1834: DNA polymerase III, subunit gamma and tau [K02343; EC 2.7.7.7]
AANUM_0839: DNA polymerase III subunit delta [K02340; EC 2.7.7.7]
AANUM_1076: DNA polymerase III subunit delta' [K02341; EC 2.7.7.7]
AANUM_1391: DNA polymerase III subunit epsilon [K02342; EC 2.7.7.7]
AANUM_1340: DNA polymerase III subunit chi [K02339; EC 2.7.7.7]
AANUM_1296: DNA polymerase III subunit psi [K02344; EC 2.7.7.7]
AANUM_0116: NAD-dependent DNA ligase [K01972; EC 6.5.1.2]
AANUM_0822: DNA adenine methylase [K06223; EC 2.1.1.72]

Name of this pathway: Mismatch repair - Aggregatibacter actinomycetemcomitans NUM4039
KEGG pathway aacn03430
Class: Genetic Information Processing > Replication and repair
